One subsystem of Generic genome-scale metabolic model of Homo sapiens (vttresearch/Comp2GPR), a genome-scale metabolic model of Homo sapiens: 1737 reactions and 322 genes (part 7 of 10).
The model file names no subsystems; reactions are grouped by the subsystem or pathway that their identifiers have in BiGG, VMH, KEGG or MetaCyc, so a group may be only a fragment of its pathway.

946. transport of histidine and methionine (cytosol to extracellular)
   histidine [extracellular] + methionine [cytosol] → histidine [cytosol] + methionine [extracellular]
   Genes: SLC7A9 and SLC7A6 and SLC3A1
   Evidence: PMID 14770309, 14770310

947. transport of alanine and histidine (cytosol to extracellular)
   alanine [extracellular] + histidine [cytosol] + Na+ [extracellular] → alanine [cytosol] + histidine [extracellular] + Na+ [cytosol]
   Genes: SLC7A6
   Evidence: PMID 14770309, 14770310

948. transport of histidine and tryptophan (cytosol to extracellular)
   histidine [extracellular] + tryptophan [cytosol] → histidine [cytosol] + tryptophan [extracellular]
   Genes: SLC7A9 and SLC7A6 and SLC3A1
   Evidence: PMID 14770309, 14770310

949. transport of glutamine and histidine (cytosol to extracellular)
   glutamine [extracellular] + histidine [cytosol] + Na+ [extracellular] → glutamine [cytosol] + histidine [extracellular] + Na+ [cytosol]
   Genes: SLC7A6
   Evidence: PMID 14770309, 14770310

950. transport of histidine and phenylalanine (cytosol to extracellular)
   histidine [extracellular] + phenylalanine [cytosol] → histidine [cytosol] + phenylalanine [extracellular]
   Genes: SLC7A9 and SLC7A6 and SLC3A1
   Evidence: PMID 14770309, 14770310

951. transport of histidine and serine (cytosol to extracellular)
   histidine [cytosol] + Na+ [extracellular] + serine [extracellular] → histidine [extracellular] + Na+ [cytosol] + serine [cytosol]
   Genes: SLC7A6
   Evidence: PMID 14770309, 14770310

952. transport of histidine and tyrosine (cytosol to extracellular)
   histidine [extracellular] + tyrosine [cytosol] → histidine [cytosol] + tyrosine [extracellular]
   Genes: SLC7A9 and SLC7A6 and SLC3A1
   Evidence: PMID 14770309, 14770310

953. transport of histidine and methionine (cytosol to extracellular)
   histidine [cytosol] + methionine [extracellular] + Na+ [extracellular] → histidine [extracellular] + methionine [cytosol] + Na+ [cytosol]
   Genes: SLC7A6
   Evidence: PMID 14770309, 14770310

954. transport of histidine and leucine (cytosol to extracellular)
   histidine [extracellular] + leucine [cytosol] → histidine [cytosol] + leucine [extracellular]
   Genes: SLC7A9 and SLC7A6 and SLC3A1
   Evidence: PMID 14770309, 14770310

955. transport of histidine and tryptophan (cytosol to extracellular)
   histidine [cytosol] + Na+ [extracellular] + tryptophan [extracellular] → histidine [extracellular] + Na+ [cytosol] + tryptophan [cytosol]
   Genes: SLC7A6
   Evidence: PMID 14770309, 14770310

956. transport of histidine and proline (cytosol to extracellular)
   histidine [extracellular] + proline [cytosol] → histidine [cytosol] + proline [extracellular]
   Genes: SLC7A9 and SLC7A6 and SLC3A1
   Evidence: PMID 14770309, 14770310

957. transport of histidine and phenylalanine (cytosol to extracellular)
   histidine [cytosol] + Na+ [extracellular] + phenylalanine [extracellular] → histidine [extracellular] + Na+ [cytosol] + phenylalanine [cytosol]
   Genes: SLC7A6
   Evidence: PMID 14770309, 14770310

958. transport of asparagine and histidine (cytosol to extracellular)
   asparagine [cytosol] + histidine [extracellular] → asparagine [extracellular] + histidine [cytosol]
   Genes: SLC7A9 and SLC7A6 and SLC3A1
   Evidence: PMID 14770309, 14770310

959. transport of histidine and tyrosine (cytosol to extracellular)
   histidine [cytosol] + Na+ [extracellular] + tyrosine [extracellular] → histidine [extracellular] + Na+ [cytosol] + tyrosine [cytosol]
   Genes: SLC7A6
   Evidence: PMID 14770309, 14770310

960. transport of histidine and valine (cytosol to extracellular)
   histidine [extracellular] + valine [cytosol] → histidine [cytosol] + valine [extracellular]
   Genes: SLC7A9 and SLC7A6 and SLC3A1
   Evidence: PMID 14770309, 14770310

961. transport of cysteine and histidine (cytosol to extracellular)
   cysteine [extracellular] + histidine [cytosol] + Na+ [extracellular] → cysteine [cytosol] + histidine [extracellular] + Na+ [cytosol]
   Genes: SLC7A6
   Evidence: PMID 14770309, 14770310

962. transport of histidine and threonine (cytosol to extracellular)
   histidine [extracellular] + threonine [cytosol] → histidine [cytosol] + threonine [extracellular]
   Genes: SLC7A9 and SLC7A6 and SLC3A1
   Evidence: PMID 14770309, 14770310

963. transport of histidine and leucine (cytosol to extracellular)
   histidine [cytosol] + leucine [extracellular] + Na+ [extracellular] → histidine [extracellular] + leucine [cytosol] + Na+ [cytosol]
   Genes: SLC7A6
   Evidence: PMID 14770309, 14770310

964. transport of histidine and homoserine (cytosol to extracellular)
   histidine [extracellular] + homoserine [cytosol] → histidine [cytosol] + homoserine [extracellular]
   Genes: SLC7A9 and SLC7A6 and SLC3A1
   Evidence: PMID 14770309, 14770310

965. transport of histidine and proline (cytosol to extracellular)
   histidine [cytosol] + Na+ [extracellular] + proline [extracellular] → histidine [extracellular] + Na+ [cytosol] + proline [cytosol]
   Genes: SLC7A6
   Evidence: PMID 14770309, 14770310

966. transport of histidine and isoleucine (cytosol to extracellular)
   histidine [extracellular] + isoleucine [cytosol] → histidine [cytosol] + isoleucine [extracellular]
   Genes: SLC7A9 and SLC7A6 and SLC3A1
   Evidence: PMID 14770309, 14770310

967. transport of histidine and valine (cytosol to extracellular)
   histidine [cytosol] + Na+ [extracellular] + valine [extracellular] → histidine [extracellular] + Na+ [cytosol] + valine [cytosol]
   Genes: SLC7A6
   Evidence: PMID 14770309, 14770310

968. transport of chloride and histidine (cytosol to extracellular)
   chloride [extracellular] + histidine [extracellular] + 2 Na+ [extracellular] → chloride [cytosol] + histidine [cytosol] + 2 Na+ [cytosol]
   Genes: SLC6A14

969. transport of histidine and threonine (cytosol to extracellular)
   histidine [cytosol] + Na+ [extracellular] + threonine [extracellular] → histidine [extracellular] + Na+ [cytosol] + threonine [cytosol]
   Genes: SLC7A6
   Evidence: PMID 14770309, 14770310

970. transport of threonine (cytosol to mitochondria)
   threonine [cytosol] → threonine [mitochondria]
   Evidence: PMID 911815, 12930836, 16288981

971. transport of serine and threonine (cytosol to extracellular)
   serine [cytosol] + threonine [extracellular] ⇌ serine [extracellular] + threonine [cytosol]
   Genes: SLC7A5
   Evidence: PMID 14770309, 14770310

972. transport of serine (cytosol to extracellular)
   serine [extracellular] → serine [cytosol]
   Genes: (SLC7A8 and SLC3A2) or SLC7A5 or SLC36A1 or SLC7A10 or SLC43A1 or SLC7A7
   Evidence: PMID 12930836, 16288981, 911815, 10049700, 10574970, 11389679, 11557028, 11564694, 12824232, 14574404

973. transport of serine (cytosol to mitochondria)
   serine [cytosol] → serine [mitochondria]
   Genes: SFXN1 or SFXN3
   Evidence: PMID 30442778

974. transport of serine and tryptophan (cytosol to extracellular)
   serine [cytosol] + tryptophan [extracellular] ⇌ serine [extracellular] + tryptophan [cytosol]
   Genes: SLC7A5
   Evidence: PMID 14770309, 14770310

975. transport of phenylalanine and serine (cytosol to extracellular)
   phenylalanine [cytosol] + serine [extracellular] ⇌ phenylalanine [extracellular] + serine [cytosol]
   Genes: SLC7A5
   Evidence: PMID 14770309, 14770310

976. transport of phenylalanine and tryptophan (cytosol to extracellular)
   phenylalanine [cytosol] + tryptophan [extracellular] ⇌ phenylalanine [extracellular] + tryptophan [cytosol]
   Genes: SLC7A5
   Evidence: PMID 14770309, 14770310

977. transport of phenylalanine and tyrosine (cytosol to extracellular)
   phenylalanine [cytosol] + tyrosine [extracellular] ⇌ phenylalanine [extracellular] + tyrosine [cytosol]
   Genes: SLC7A5
   Evidence: PMID 14770309, 14770310

978. transport of phenylalanine and proline (cytosol to extracellular)
   phenylalanine [cytosol] + proline [extracellular] ⇌ phenylalanine [extracellular] + proline [cytosol]
   Genes: SLC7A5
   Evidence: PMID 14770309, 14770310

979. transport of phenylalanine and valine (cytosol to extracellular)
   phenylalanine [cytosol] + valine [extracellular] ⇌ phenylalanine [extracellular] + valine [cytosol]
   Genes: SLC7A5
   Evidence: PMID 14770309, 14770310

980. transport of phenylalanine and threonine (cytosol to extracellular)
   phenylalanine [cytosol] + threonine [extracellular] ⇌ phenylalanine [extracellular] + threonine [cytosol]
   Genes: SLC7A5
   Evidence: PMID 14770309, 14770310

981. transport of phenylalanine and serine (cytosol to extracellular)
   Na+ [extracellular] + phenylalanine [extracellular] + serine [cytosol] → Na+ [cytosol] + phenylalanine [cytosol] + serine [extracellular]
   Evidence: PMID 14770309, 14770310

982. transport of phenylalanine (cytosol to mitochondria)
   H+ [inner mitochondria] + phenylalanine [cytosol] → H+ [mitochondria] + phenylalanine [mitochondria]

983. transport of phenylalanine (cytosol to mitochondria)
   H+ [inner mitochondria] + phenylalanine [mitochondria] → H+ [mitochondria] + phenylalanine [cytosol]

984. transport of phenylalanine and serine (cytosol to extracellular)
   Na+ [extracellular] + phenylalanine [cytosol] + serine [extracellular] → Na+ [cytosol] + phenylalanine [extracellular] + serine [cytosol]
   Genes: SLC7A5
   Evidence: PMID 14770309, 14770310

985. transport of phenylalanine and tryptophan (cytosol to extracellular)
   Na+ [extracellular] + phenylalanine [extracellular] + tryptophan [cytosol] → Na+ [cytosol] + phenylalanine [cytosol] + tryptophan [extracellular]
   Genes: SLC7A6
   Evidence: PMID 14770309, 14770310

986. transport of phenylalanine and tryptophan (cytosol to extracellular)
   Na+ [extracellular] + phenylalanine [cytosol] + tryptophan [extracellular] → Na+ [cytosol] + phenylalanine [extracellular] + tryptophan [cytosol]
   Genes: SLC7A5
   Evidence: PMID 14770309, 14770310

987. transport of phenylalanine and tyrosine (cytosol to extracellular)
   Na+ [extracellular] + phenylalanine [extracellular] + tyrosine [cytosol] → Na+ [cytosol] + phenylalanine [cytosol] + tyrosine [extracellular]
   Genes: SLC7A6
   Evidence: PMID 14770309, 14770310

988. transport of phenylalanine and tyrosine (cytosol to extracellular)
   Na+ [extracellular] + phenylalanine [cytosol] + tyrosine [extracellular] → Na+ [cytosol] + phenylalanine [extracellular] + tyrosine [cytosol]
   Evidence: PMID 14770309, 14770310

989. transport of phenylalanine and proline (cytosol to extracellular)
   Na+ [extracellular] + phenylalanine [extracellular] + proline [cytosol] → Na+ [cytosol] + phenylalanine [cytosol] + proline [extracellular]
   Evidence: PMID 14770309, 14770310

990. transport of phenylalanine and threonine (cytosol to extracellular)
   Na+ [extracellular] + phenylalanine [cytosol] + threonine [extracellular] → Na+ [cytosol] + phenylalanine [extracellular] + threonine [cytosol]
   Genes: SLC7A6
   Evidence: PMID 14770309, 14770310

991. transport of phenylalanine and valine (cytosol to extracellular)
   Na+ [extracellular] + phenylalanine [extracellular] + valine [cytosol] → Na+ [cytosol] + phenylalanine [cytosol] + valine [extracellular]
   Evidence: PMID 14770309, 14770310

992. transport of lysine and phenylalanine (cytosol to extracellular)
   lysine [extracellular] + phenylalanine [cytosol] → lysine [cytosol] + phenylalanine [extracellular]
   Genes: SLC7A9 and SLC7A6 and SLC3A1
   Evidence: PMID 14770309, 14770310

993. transport of lysine and methionine (cytosol to extracellular)
   lysine [cytosol] + methionine [extracellular] + Na+ [extracellular] → lysine [extracellular] + methionine [cytosol] + Na+ [cytosol]
   Genes: SLC7A6
   Evidence: PMID 14770309, 14770310

994. transport of lysine and serine (cytosol to extracellular)
   lysine [extracellular] + serine [cytosol] → lysine [cytosol] + serine [extracellular]
   Genes: SLC7A9 and SLC7A6 and SLC3A1
   Evidence: PMID 14770309, 14770310

995. transport of lysine and tryptophan (cytosol to extracellular)
   lysine [cytosol] + Na+ [extracellular] + tryptophan [extracellular] → lysine [extracellular] + Na+ [cytosol] + tryptophan [cytosol]
   Genes: SLC7A6
   Evidence: PMID 14770309, 14770310

996. transport of lysine and methionine (cytosol to extracellular)
   lysine [extracellular] + methionine [cytosol] → lysine [cytosol] + methionine [extracellular]
   Genes: SLC7A9 and SLC7A6 and SLC3A1
   Evidence: PMID 14770309, 14770310

997. transport of lysine and phenylalanine (cytosol to extracellular)
   lysine [cytosol] + Na+ [extracellular] + phenylalanine [extracellular] → lysine [extracellular] + Na+ [cytosol] + phenylalanine [cytosol]
   Genes: SLC7A6
   Evidence: PMID 14770309, 14770310

998. transport of lysine and tryptophan (cytosol to extracellular)
   lysine [extracellular] + tryptophan [cytosol] → lysine [cytosol] + tryptophan [extracellular]
   Genes: SLC7A9 and SLC7A6 and SLC3A1
   Evidence: PMID 14770309, 14770310

999. transport of lysine and tyrosine (cytosol to extracellular)
   lysine [cytosol] + Na+ [extracellular] + tyrosine [extracellular] → lysine [extracellular] + Na+ [cytosol] + tyrosine [cytosol]
   Genes: SLC7A6
   Evidence: PMID 14770309, 14770310

1000. transport of lysine and tyrosine (cytosol to extracellular)
   lysine [extracellular] + tyrosine [cytosol] → lysine [cytosol] + tyrosine [extracellular]
   Genes: SLC7A9 and SLC7A6 and SLC3A1
   Evidence: PMID 14770309, 14770310

1001. transport of cysteine and lysine (cytosol to extracellular)
   cysteine [extracellular] + lysine [cytosol] + Na+ [extracellular] → cysteine [cytosol] + lysine [extracellular] + Na+ [cytosol]
   Genes: SLC7A6
   Evidence: PMID 14770309, 14770310

1002. transport of lysine and proline (cytosol to extracellular)
   lysine [extracellular] + proline [cytosol] → lysine [cytosol] + proline [extracellular]
   Genes: SLC7A9 and SLC7A6 and SLC3A1
   Evidence: PMID 14770309, 14770310

1003. transport of leucine and lysine (cytosol to extracellular)
   leucine [extracellular] + lysine [cytosol] + Na+ [extracellular] → leucine [cytosol] + lysine [extracellular] + Na+ [cytosol]
   Genes: SLC7A6
   Evidence: PMID 14770309, 14770310

1004. transport of asparagine and lysine (cytosol to extracellular)
   asparagine [cytosol] + lysine [extracellular] → asparagine [extracellular] + lysine [cytosol]
   Genes: SLC7A9 and SLC7A6 and SLC3A1
   Evidence: PMID 14770309, 14770310

1005. transport of lysine and proline (cytosol to extracellular)
   lysine [cytosol] + Na+ [extracellular] + proline [extracellular] → lysine [extracellular] + Na+ [cytosol] + proline [cytosol]
   Genes: SLC7A6
   Evidence: PMID 14770309, 14770310

1006. transport of lysine and valine (cytosol to extracellular)
   lysine [extracellular] + valine [cytosol] → lysine [cytosol] + valine [extracellular]
   Genes: SLC7A9 and SLC7A6 and SLC3A1
   Evidence: PMID 14770309, 14770310

1007. transport of lysine and valine (cytosol to extracellular)
   lysine [cytosol] + Na+ [extracellular] + valine [extracellular] → lysine [extracellular] + Na+ [cytosol] + valine [cytosol]
   Genes: SLC7A6
   Evidence: PMID 14770309, 14770310

1008. transport of lysine and threonine (cytosol to extracellular)
   lysine [extracellular] + threonine [cytosol] → lysine [cytosol] + threonine [extracellular]
   Genes: SLC7A9 and SLC7A6 and SLC3A1
   Evidence: PMID 14770309, 14770310

1009. transport of lysine and threonine (cytosol to extracellular)
   lysine [cytosol] + Na+ [extracellular] + threonine [extracellular] → lysine [extracellular] + Na+ [cytosol] + threonine [cytosol]
   Genes: SLC7A6
   Evidence: PMID 14770309, 14770310

1010. transport of homoserine and lysine (cytosol to extracellular)
   homoserine [cytosol] + lysine [extracellular] → homoserine [extracellular] + lysine [cytosol]
   Genes: SLC7A9 and SLC7A6 and SLC3A1
   Evidence: PMID 14770309, 14770310

1011. transport of isoleucine and lysine (cytosol to extracellular)
   isoleucine [extracellular] + lysine [cytosol] + Na+ [extracellular] → isoleucine [cytosol] + lysine [extracellular] + Na+ [cytosol]
   Genes: SLC7A6
   Evidence: PMID 14770309, 14770310

1012. transport of isoleucine and serine (cytosol to extracellular)
   isoleucine [cytosol] + Na+ [extracellular] + serine [extracellular] → isoleucine [extracellular] + Na+ [cytosol] + serine [cytosol]
   Genes: SLC7A6 or SLC7A5
   Evidence: PMID 14770309, 14770310

1013. transport of isoleucine and serine (cytosol to extracellular)
   isoleucine [extracellular] + Na+ [extracellular] + serine [cytosol] → isoleucine [cytosol] + Na+ [cytosol] + serine [extracellular]
   Evidence: PMID 14770309, 14770310

1014. transport of isoleucine and methionine (cytosol to extracellular)
   isoleucine [cytosol] + methionine [extracellular] + Na+ [extracellular] → isoleucine [extracellular] + methionine [cytosol] + Na+ [cytosol]
   Genes: SLC7A6 or SLC7A5
   Evidence: PMID 14770309, 14770310

1015. transport of isoleucine and tryptophan (cytosol to extracellular)
   isoleucine [extracellular] + Na+ [extracellular] + tryptophan [cytosol] → isoleucine [cytosol] + Na+ [cytosol] + tryptophan [extracellular]
   Genes: SLC7A6
   Evidence: PMID 14770309, 14770310

1016. transport of isoleucine and tryptophan (cytosol to extracellular)
   isoleucine [cytosol] + Na+ [extracellular] + tryptophan [extracellular] → isoleucine [extracellular] + Na+ [cytosol] + tryptophan [cytosol]
   Genes: SLC7A6 or SLC7A5
   Evidence: PMID 14770309, 14770310

1017. transport of isoleucine and tyrosine (cytosol to extracellular)
   isoleucine [extracellular] + Na+ [extracellular] + tyrosine [cytosol] → isoleucine [cytosol] + Na+ [cytosol] + tyrosine [extracellular]
   Genes: SLC7A6
   Evidence: PMID 14770309, 14770310

1018. transport of isoleucine and phenylalanine (cytosol to extracellular)
   isoleucine [cytosol] + Na+ [extracellular] + phenylalanine [extracellular] → isoleucine [extracellular] + Na+ [cytosol] + phenylalanine [cytosol]
   Genes: SLC7A6
   Evidence: PMID 14770309, 14770310

1019. transport of isoleucine and proline (cytosol to extracellular)
   isoleucine [extracellular] + Na+ [extracellular] + proline [cytosol] → isoleucine [cytosol] + Na+ [cytosol] + proline [extracellular]
   Evidence: PMID 14770309, 14770310

1020. transport of isoleucine and tyrosine (cytosol to extracellular)
   isoleucine [cytosol] + Na+ [extracellular] + tyrosine [extracellular] → isoleucine [extracellular] + Na+ [cytosol] + tyrosine [cytosol]
   Genes: SLC7A6
   Evidence: PMID 14770309, 14770310

1021. transport of asparagine and isoleucine (cytosol to extracellular)
   asparagine [cytosol] + isoleucine [extracellular] + Na+ [extracellular] → asparagine [extracellular] + isoleucine [cytosol] + Na+ [cytosol]
   Genes: SLC7A6
   Evidence: PMID 14770309, 14770310

1022. transport of isoleucine and leucine (cytosol to extracellular)
   isoleucine [cytosol] + leucine [extracellular] + Na+ [extracellular] → isoleucine [extracellular] + leucine [cytosol] + Na+ [cytosol]
   Genes: SLC7A6
   Evidence: PMID 14770309, 14770310

1023. transport of isoleucine and valine (cytosol to extracellular)
   isoleucine [extracellular] + Na+ [extracellular] + valine [cytosol] → isoleucine [cytosol] + Na+ [cytosol] + valine [extracellular]
   Evidence: PMID 14770309, 14770310

1024. transport of isoleucine and proline (cytosol to extracellular)
   isoleucine [cytosol] + Na+ [extracellular] + proline [extracellular] → isoleucine [extracellular] + Na+ [cytosol] + proline [cytosol]
   Evidence: PMID 14770309, 14770310

1025. transport of isoleucine and threonine (cytosol to extracellular)
   isoleucine [extracellular] + Na+ [extracellular] + threonine [cytosol] → isoleucine [cytosol] + Na+ [cytosol] + threonine [extracellular]
   Evidence: PMID 14770309, 14770310

1026. transport of isoleucine and valine (cytosol to extracellular)
   isoleucine [cytosol] + Na+ [extracellular] + valine [extracellular] → isoleucine [extracellular] + Na+ [cytosol] + valine [cytosol]
   Genes: SLC7A6
   Evidence: PMID 14770309, 14770310

1027. transport of homoserine and isoleucine (cytosol to extracellular)
   homoserine [cytosol] + isoleucine [extracellular] + Na+ [extracellular] → homoserine [extracellular] + isoleucine [cytosol] + Na+ [cytosol]
   Evidence: PMID 14770309, 14770310

1028. transport of isoleucine and threonine (cytosol to extracellular)
   isoleucine [cytosol] + Na+ [extracellular] + threonine [extracellular] → isoleucine [extracellular] + Na+ [cytosol] + threonine [cytosol]
   Genes: SLC7A6
   Evidence: PMID 14770309, 14770310

1029. transport of isoleucine and ornithine (cytosol to extracellular)
   isoleucine [extracellular] + Na+ [extracellular] + ornithine [cytosol] → isoleucine [cytosol] + Na+ [cytosol] + ornithine [extracellular]
   Genes: SLC7A6
   Evidence: PMID 14770309, 14770310

1030. transport of isoleucine and lysine (cytosol to extracellular)
   isoleucine [cytosol] + lysine [extracellular] → isoleucine [extracellular] + lysine [cytosol]
   Genes: SLC7A9 and SLC7A6 and SLC3A1
   Evidence: PMID 14770309, 14770310

1031. transport of histidine and isoleucine (cytosol to extracellular)
   histidine [cytosol] + isoleucine [extracellular] + Na+ [extracellular] → histidine [extracellular] + isoleucine [cytosol] + Na+ [cytosol]
   Genes: SLC7A6
   Evidence: PMID 14770309, 14770310

1032. transport of isoleucine and ornithine (cytosol to extracellular)
   isoleucine [cytosol] + ornithine [extracellular] → isoleucine [extracellular] + ornithine [cytosol]
   Genes: SLC7A9 and SLC7A6 and SLC3A1
   Evidence: PMID 14770309, 14770310

1033. transport of citrulline and isoleucine (cytosol to extracellular)
   citrulline [cytosol] + isoleucine [extracellular] + Na+ [extracellular] → citrulline [extracellular] + isoleucine [cytosol] + Na+ [cytosol]
   Genes: SLC7A6
   Evidence: PMID 14770309, 14770310

1034. transport of citrulline and valine (cytosol to extracellular)
   citrulline [extracellular] + valine [cytosol] → citrulline [cytosol] + valine [extracellular]
   Genes: SLC7A9 and SLC7A6 and SLC3A1
   Evidence: PMID 14770309, 14770310

1035. transport of citrulline and lysine (cytosol to mitochondria)
   citrulline [cytosol] + H+ [cytosol] + lysine [mitochondria] → citrulline [mitochondria] + H+ [mitochondria] + lysine [cytosol]
   Genes: SLC25A2
   Evidence: PMID 14598172

1036. transport of citrulline and histidine (cytosol to mitochondria)
   citrulline [mitochondria] + H+ [inner mitochondria] + histidine [cytosol] → citrulline [cytosol] + H+ [mitochondria] + histidine [mitochondria]
   Genes: SLC25A2
   Evidence: PMID 14598172

1037. transport of citrulline and histidine (cytosol to mitochondria)
   citrulline [cytosol] + H+ [inner mitochondria] + histidine [mitochondria] → citrulline [mitochondria] + H+ [mitochondria] + histidine [cytosol]
   Genes: SLC25A2
   Evidence: PMID 14598172

1038. transport of citrulline and ornithine (cytosol to mitochondria)
   citrulline [mitochondria] + H+ [inner mitochondria] + ornithine [cytosol] → citrulline [cytosol] + H+ [mitochondria] + ornithine [mitochondria]
   Genes: SLC25A15 or SLC25A2
   Evidence: PMID 14598172

1039. transport of citrulline (cytosol to Golgi apparatus)
   citrulline [cytosol] ⇌ citrulline [Golgi apparatus]

1040. transport of lysine and ornithine (cytosol to mitochondria)
   H+ [inner mitochondria] + lysine [cytosol] + ornithine [mitochondria] → H+ [mitochondria] + lysine [mitochondria] + ornithine [cytosol]
   Genes: SLC25A15 or SLC25A2
   Evidence: PMID 14598172

1041. transport of lysine and ornithine (cytosol to mitochondria)
   H+ [inner mitochondria] + lysine [mitochondria] + ornithine [cytosol] → H+ [mitochondria] + lysine [cytosol] + ornithine [mitochondria]
   Genes: SLC25A15 or SLC25A2
   Evidence: PMID 14598172

1042. transport of histidine and lysine (cytosol to mitochondria)
   H+ [inner mitochondria] + histidine [mitochondria] + lysine [cytosol] → H+ [mitochondria] + histidine [cytosol] + lysine [mitochondria]
   Genes: SLC25A2
   Evidence: PMID 14598172

1043. transport of histidine and lysine (cytosol to mitochondria)
   H+ [cytosol] + histidine [cytosol] + lysine [mitochondria] → H+ [mitochondria] + histidine [mitochondria] + lysine [cytosol]
   Genes: SLC25A2
   Evidence: PMID 14598172

1044. transport of histidine and ornithine (cytosol to mitochondria)
   H+ [inner mitochondria] + histidine [mitochondria] + ornithine [cytosol] → H+ [mitochondria] + histidine [cytosol] + ornithine [mitochondria]
   Genes: SLC25A2
   Evidence: PMID 14598172

1045. transport of histidine and ornithine (cytosol to mitochondria)
   H+ [cytosol] + histidine [cytosol] + ornithine [mitochondria] → H+ [mitochondria] + histidine [mitochondria] + ornithine [cytosol]
   Genes: SLC25A15 or SLC25A2
   Evidence: PMID 14598172

1046. transport of histidine (cytosol to mitochondria)
   H+ [inner mitochondria] + histidine [mitochondria] → H+ [mitochondria] + histidine [cytosol]
   Genes: SLC25A2
   Evidence: PMID 14598172, 8132483

1047. transport of histidine (cytosol to mitochondria)
   H+ [inner mitochondria] + histidine [cytosol] → H+ [mitochondria] + histidine [mitochondria]
   Genes: SLC25A2

1048. transport of ornithine and serine (cytosol to extracellular)
   Na+ [extracellular] + ornithine [cytosol] + serine [extracellular] → Na+ [cytosol] + ornithine [extracellular] + serine [cytosol]
   Genes: SLC7A6
   Evidence: PMID 14770309, 14770310

1049. transport of ornithine and tryptophan (cytosol to extracellular)
   ornithine [extracellular] + tryptophan [cytosol] → ornithine [cytosol] + tryptophan [extracellular]
   Genes: SLC7A9 and SLC7A6 and SLC3A1
   Evidence: PMID 14770309, 14770310

1050. transport of methionine and ornithine (cytosol to extracellular)
   methionine [extracellular] + Na+ [extracellular] + ornithine [cytosol] → methionine [cytosol] + Na+ [cytosol] + ornithine [extracellular]
   Genes: SLC7A6
   Evidence: PMID 14770309, 14770310

1051. transport of ornithine and phenylalanine (cytosol to extracellular)
   ornithine [extracellular] + phenylalanine [cytosol] → ornithine [cytosol] + phenylalanine [extracellular]
   Genes: SLC7A9 and SLC7A6 and SLC3A1
   Evidence: PMID 14770309, 14770310

1052. transport of ornithine and tryptophan (cytosol to extracellular)
   Na+ [extracellular] + ornithine [cytosol] + tryptophan [extracellular] → Na+ [cytosol] + ornithine [extracellular] + tryptophan [cytosol]
   Genes: SLC7A6
   Evidence: PMID 14770309, 14770310

1053. transport of ornithine and tyrosine (cytosol to extracellular)
   ornithine [extracellular] + tyrosine [cytosol] → ornithine [cytosol] + tyrosine [extracellular]
   Genes: SLC7A9 and SLC7A6 and SLC3A1
   Evidence: PMID 14770309, 14770310

1054. transport of ornithine and phenylalanine (cytosol to extracellular)
   Na+ [extracellular] + ornithine [cytosol] + phenylalanine [extracellular] → Na+ [cytosol] + ornithine [extracellular] + phenylalanine [cytosol]
   Genes: SLC7A6
   Evidence: PMID 14770309, 14770310

1055. transport of ornithine and proline (cytosol to extracellular)
   ornithine [extracellular] + proline [cytosol] → ornithine [cytosol] + proline [extracellular]
   Genes: SLC7A9 and SLC7A6 and SLC3A1
   Evidence: PMID 14770309, 14770310

1056. transport of ornithine and tyrosine (cytosol to extracellular)
   Na+ [extracellular] + ornithine [cytosol] + tyrosine [extracellular] → Na+ [cytosol] + ornithine [extracellular] + tyrosine [cytosol]
   Genes: SLC7A6
   Evidence: PMID 14770309, 14770310

1057. transport of asparagine and ornithine (cytosol to extracellular)
   asparagine [cytosol] + ornithine [extracellular] → asparagine [extracellular] + ornithine [cytosol]
   Genes: SLC7A9 and SLC7A6 and SLC3A1
   Evidence: PMID 14770309, 14770310

1058. transport of cysteine and ornithine (cytosol to extracellular)
   cysteine [extracellular] + Na+ [extracellular] + ornithine [cytosol] → cysteine [cytosol] + Na+ [cytosol] + ornithine [extracellular]
   Genes: SLC7A6
   Evidence: PMID 14770309, 14770310

1059. transport of ornithine and valine (cytosol to extracellular)
   ornithine [extracellular] + valine [cytosol] → ornithine [cytosol] + valine [extracellular]
   Genes: SLC7A9 and SLC7A6 and SLC3A1
   Evidence: PMID 14770309, 14770310

1060. transport of leucine and ornithine (cytosol to extracellular)
   leucine [extracellular] + Na+ [extracellular] + ornithine [cytosol] → leucine [cytosol] + Na+ [cytosol] + ornithine [extracellular]
   Genes: SLC7A6
   Evidence: PMID 14770309, 14770310

1061. transport of ornithine and threonine (cytosol to extracellular)
   ornithine [extracellular] + threonine [cytosol] → ornithine [cytosol] + threonine [extracellular]
   Genes: SLC7A9 and SLC7A6 and SLC3A1
   Evidence: PMID 14770309, 14770310

1062. transport of ornithine and proline (cytosol to extracellular)
   Na+ [extracellular] + ornithine [cytosol] + proline [extracellular] → Na+ [cytosol] + ornithine [extracellular] + proline [cytosol]
   Genes: SLC7A6
   Evidence: PMID 14770309, 14770310

1063. transport of homoserine and ornithine (cytosol to extracellular)
   homoserine [cytosol] + ornithine [extracellular] → homoserine [extracellular] + ornithine [cytosol]
   Genes: SLC7A9 and SLC7A6 and SLC3A1
   Evidence: PMID 14770309, 14770310

1064. transport of ornithine and valine (cytosol to extracellular)
   Na+ [extracellular] + ornithine [cytosol] + valine [extracellular] → Na+ [cytosol] + ornithine [extracellular] + valine [cytosol]
   Genes: SLC7A6
   Evidence: PMID 14770309, 14770310

1065. transport of serine and valine (cytosol to extracellular)
   serine [cytosol] + valine [extracellular] ⇌ serine [extracellular] + valine [cytosol]
   Genes: SLC7A5
   Evidence: PMID 14770309, 14770310

1066. transport of serine and tyrosine (cytosol to extracellular)
   serine [cytosol] + tyrosine [extracellular] ⇌ serine [extracellular] + tyrosine [cytosol]
   Genes: SLC7A5
   Evidence: PMID 14770309, 14770310

1067. transport of proline and serine (cytosol to extracellular)
   proline [cytosol] + serine [extracellular] ⇌ proline [extracellular] + serine [cytosol]
   Genes: SLC7A5
   Evidence: PMID 14770309, 14770310

1068. transport of proline and tryptophan (cytosol to extracellular)
   proline [cytosol] + tryptophan [extracellular] ⇌ proline [extracellular] + tryptophan [cytosol]
   Genes: SLC7A5 or ABCA1
   Evidence: PMID 14770309, 14770310

1069. transport of proline and tyrosine (cytosol to extracellular)
   proline [cytosol] + tyrosine [extracellular] ⇌ proline [extracellular] + tyrosine [cytosol]
   Genes: SLC7A5
   Evidence: PMID 14770309, 14770310

1070. transport of proline and valine (cytosol to extracellular)
   proline [cytosol] + valine [extracellular] ⇌ proline [extracellular] + valine [cytosol]
   Genes: SLC7A5
   Evidence: PMID 14770309, 14770310

1071. transport of proline and threonine (cytosol to extracellular)
   proline [cytosol] + threonine [extracellular] ⇌ proline [extracellular] + threonine [cytosol]
   Evidence: PMID 14770309, 14770310

1072. transport of proline and serine (cytosol to extracellular)
   Na+ [extracellular] + proline [extracellular] + serine [cytosol] → Na+ [cytosol] + proline [cytosol] + serine [extracellular]
   Evidence: PMID 14770309, 14770310

1073. transport of glutamate and proline (cytosol to mitochondria)
   glutamate [mitochondria] + proline [cytosol] → glutamate [cytosol] + proline [mitochondria]
   Evidence: PMID 11004451, 8898903

1074. transport of proline and serine (cytosol to extracellular)
   Na+ [extracellular] + proline [cytosol] + serine [extracellular] → Na+ [cytosol] + proline [extracellular] + serine [cytosol]
   Genes: SLC7A5
   Evidence: PMID 14770309, 14770310

1075. transport of proline and tryptophan (cytosol to extracellular)
   Na+ [extracellular] + proline [extracellular] + tryptophan [cytosol] → Na+ [cytosol] + proline [cytosol] + tryptophan [extracellular]
   Evidence: PMID 14770309, 14770310

1076. transport of methionine and proline (cytosol to extracellular)
   methionine [extracellular] + Na+ [extracellular] + proline [cytosol] → methionine [cytosol] + Na+ [cytosol] + proline [extracellular]
   Genes: SLC7A5
   Evidence: PMID 14770309, 14770310

1077. transport of proline and valine (cytosol to extracellular)
   Na+ [extracellular] + proline [extracellular] + valine [cytosol] → Na+ [cytosol] + proline [cytosol] + valine [extracellular]
   Evidence: PMID 14770309, 14770310

1078. transport of proline and tryptophan (cytosol to extracellular)
   Na+ [extracellular] + proline [cytosol] + tryptophan [extracellular] → Na+ [cytosol] + proline [extracellular] + tryptophan [cytosol]
   Genes: SLC7A5
   Evidence: PMID 14770309, 14770310

1079. transport of proline and threonine (cytosol to extracellular)
   Na+ [extracellular] + proline [extracellular] + threonine [cytosol] → Na+ [cytosol] + proline [cytosol] + threonine [extracellular]
   Evidence: PMID 14770309, 14770310

1080. transport of proline and tyrosine (cytosol to extracellular)
   Na+ [extracellular] + proline [cytosol] + tyrosine [extracellular] → Na+ [cytosol] + proline [extracellular] + tyrosine [cytosol]
   Evidence: PMID 14770309, 14770310

1081. transport of chloride and proline (cytosol to extracellular)
   chloride [extracellular] + Na+ [extracellular] + proline [extracellular] → chloride [cytosol] + Na+ [cytosol] + proline [cytosol]
   Genes: SLC6A7

1082. transport of proline and valine (cytosol to extracellular)
   Na+ [extracellular] + proline [cytosol] + valine [extracellular] → Na+ [cytosol] + proline [extracellular] + valine [cytosol]
   Evidence: PMID 14770309, 14770310

1083. transport of tryptophan and valine (cytosol to extracellular)
   tryptophan [cytosol] + valine [extracellular] ⇌ tryptophan [extracellular] + valine [cytosol]
   Genes: SLC7A5
   Evidence: PMID 14770309, 14770310

1084. transport of tryptophan and tyrosine (cytosol to extracellular)
   tryptophan [cytosol] + tyrosine [extracellular] ⇌ tryptophan [extracellular] + tyrosine [cytosol]
   Genes: SLC7A5
   Evidence: PMID 14770309, 14770310

1085. transport of threonine and tryptophan (cytosol to extracellular)
   threonine [cytosol] + tryptophan [extracellular] ⇌ threonine [extracellular] + tryptophan [cytosol]
   Genes: SLC7A5
   Evidence: PMID 14770309, 14770310

1086. transport of threonine (cytosol to extracellular)
   threonine [extracellular] → threonine [cytosol]
   Genes: (SLC7A8 and SLC3A2) or SLC7A5 or SLC36A1 or SLC7A10 or SLC43A1 or SLC7A7 or SLC7A3
   Evidence: PMID 12930836, 16288981, 911815, 10049700, 10574970, 11389679, 11557028, 11564694, 12824232, 14574404

1087. transport of threonine and tyrosine (cytosol to extracellular)
   threonine [cytosol] + tyrosine [extracellular] ⇌ threonine [extracellular] + tyrosine [cytosol]
   Genes: SLC7A5
   Evidence: PMID 14770309, 14770310

1088. transport of threonine and valine (cytosol to extracellular)
   threonine [cytosol] + valine [extracellular] ⇌ threonine [extracellular] + valine [cytosol]
   Genes: SLC7A5
   Evidence: PMID 14770309, 14770310

1089. transport of threonine and tryptophan (cytosol to extracellular)
   Na+ [extracellular] + threonine [extracellular] + tryptophan [cytosol] → Na+ [cytosol] + threonine [cytosol] + tryptophan [extracellular]
   Evidence: PMID 14770309, 14770310

1090. transport of methionine and threonine (cytosol to extracellular)
   methionine [extracellular] + Na+ [extracellular] + threonine [cytosol] → methionine [cytosol] + Na+ [cytosol] + threonine [extracellular]
   Genes: SLC7A5
   Evidence: PMID 14770309, 14770310

1091. transport of proline and threonine (cytosol to extracellular)
   Na+ [extracellular] + proline [cytosol] + threonine [extracellular] → Na+ [cytosol] + proline [extracellular] + threonine [cytosol]
   Evidence: PMID 14770309, 14770310

1092. transport of threonine and tryptophan (cytosol to extracellular)
   Na+ [extracellular] + threonine [cytosol] + tryptophan [extracellular] → Na+ [cytosol] + threonine [extracellular] + tryptophan [cytosol]
   Genes: SLC7A5
   Evidence: PMID 14770309, 14770310

1093. transport of homoserine and threonine (cytosol to extracellular)
   homoserine [cytosol] + Na+ [extracellular] + threonine [extracellular] → homoserine [extracellular] + Na+ [cytosol] + threonine [cytosol]
   Evidence: PMID 14770309, 14770310

1094. transport of phenylalanine and threonine (cytosol to extracellular)
   Na+ [extracellular] + phenylalanine [extracellular] + threonine [cytosol] → Na+ [cytosol] + phenylalanine [cytosol] + threonine [extracellular]
   Evidence: PMID 14770309, 14770310

1095. transport of ornithine and threonine (cytosol to extracellular)
   Na+ [extracellular] + ornithine [cytosol] + threonine [extracellular] → Na+ [cytosol] + ornithine [extracellular] + threonine [cytosol]
   Genes: SLC7A6
   Evidence: PMID 14770309, 14770310

1096. transport of threonine and tyrosine (cytosol to extracellular)
   Na+ [extracellular] + threonine [cytosol] + tyrosine [extracellular] → Na+ [cytosol] + threonine [extracellular] + tyrosine [cytosol]
   Evidence: PMID 14770309, 14770310

1097. transport of tyrosine (cytosol to mitochondria)
   H+ [inner mitochondria] + tyrosine [cytosol] → H+ [mitochondria] + tyrosine [mitochondria]
   Evidence: PMID 12930836, 16288981, 911815, 10049700, 10574970, 11389679, 11557028, 11564694, 12824232, 14574404

Subsystem: Transport